# Folate biosynthesis - Burkholderia sp. THE68
KEGG pathway burt00790
Organism: Burkholderia sp. THE68 (Prokaryotes > Bacteria > Betaproteobacteria > Burkholderia)
Genes are placed on KEGG's reference pathway by orthology. The organism may not use every step.
Only part of this genome's gene assignments is listed here.
Class: Metabolism > Metabolism of cofactors and vitamins

[PreQ1 biosynthesis, GTP => 7-Aminomethyl-7-deazaguanine (module M00988, complete in this genome)]
(1) GTP => Formamidopyrimidine nucleoside triphosphate. GTP + H2O <=> Formamidopyrimidine nucleoside triphosphate (R00428, EC 3.5.4.16). Catalysed by GTP cyclohydrolase IA: folE (BTHE68_36390); GTP cyclohydrolase IB: folE2 (BTHE68_28350).
(2) Formamidopyrimidine nucleoside triphosphate => 2,5-Diaminopyrimidine nucleoside triphosphate. Formamidopyrimidine nucleoside triphosphate + H2O <=> 2,5-Diaminopyrimidine nucleoside triphosphate + Formate (R05046, EC 3.5.4.16). Catalysed by GTP cyclohydrolase IA: folE; GTP cyclohydrolase IB: folE2.
(3) 2,5-Diaminopyrimidine nucleoside triphosphate <=> 2,5-Diamino-6-(5'-triphosphoryl-3',4'-trihydroxy-2'-oxopentyl)-amino-4-oxopyrimidine (R05048, EC 3.5.4.16). Catalysed by GTP cyclohydrolase IA: folE; GTP cyclohydrolase IB: folE2.
(4) 2,5-Diamino-6-(5'-triphosphoryl-3',4'-trihydroxy-2'-oxopentyl)-amino-4-oxopyrimidine => 7,8-Dihydroneopterin 3'-triphosphate. 7,8-Dihydroneopterin 3'-triphosphate + H2O <=> 2,5-Diamino-6-(5'-triphosphoryl-3',4'-trihydroxy-2'-oxopentyl)-amino-4-oxopyrimidine (R04639, EC 3.5.4.16). Catalysed by GTP cyclohydrolase IA: folE; GTP cyclohydrolase IB: folE2.
(5) 7,8-Dihydroneopterin 3'-triphosphate => 6-Carboxy-5,6,7,8-tetrahydropterin. Reaction R09959.
(6) 6-Carboxy-5,6,7,8-tetrahydropterin => 7-Carboxy-7-carbaguanine. 6-Carboxy-5,6,7,8-tetrahydropterin <=> 7-Carboxy-7-carbaguanine + Ammonia (R10002, EC 4.3.99.3). Catalysed by 7-carboxy-7-deazaguanine synthase: queE (BTHE68_00280).
(7) 7-Carboxy-7-carbaguanine => 7-Cyano-7-carbaguanine. 2 ATP + Ammonia + 7-Carboxy-7-carbaguanine <=> 2 AMP + 2 Diphosphate + 7-Cyano-7-carbaguanine (R09978, EC 6.3.4.20). Catalysed by 7-cyano-7-deazaguanine synthase: queC (BTHE68_00270).
(8) 7-Cyano-7-carbaguanine => 7-Aminomethyl-7-carbaguanine. 7-Aminomethyl-7-carbaguanine + 2 NADP+ <=> 7-Cyano-7-carbaguanine + 2 NADPH + 2 H+ (R07605, EC 1.7.1.13). Catalysed by 7-cyano-7-deazaguanine reductase: queF (BTHE68_02740).

[Tetrahydrofolate biosynthesis, GTP => THF (module M00126, partly present)]
(1) GTP => Formamidopyrimidine nucleoside triphosphate. Reaction R00428 (folE, folE2), as in step 1 of module M00988.
(2) Formamidopyrimidine nucleoside triphosphate => 2,5-Diaminopyrimidine nucleoside triphosphate. Reaction R05046 (folE, folE2), as in step 2 of module M00988.
(3) 2,5-Diaminopyrimidine nucleoside triphosphate => 2,5-Diamino-6-(5'-triphosphoryl-3',4'-trihydroxy-2'-oxopentyl)-amino-4-oxopyrimidine. Reaction R05048 (folE, folE2), as in step 3 of module M00988.
(4) 2,5-Diamino-6-(5'-triphosphoryl-3',4'-trihydroxy-2'-oxopentyl)-amino-4-oxopyrimidine => 7,8-Dihydroneopterin 3'-triphosphate. Reaction R04639 (folE, folE2), as in step 4 of module M00988.
(5) 7,8-Dihydroneopterin 3'-triphosphate => Dihydroneopterin phosphate. 7,8-Dihydroneopterin 3'-triphosphate + H2O <=> Dihydroneopterin phosphate + Diphosphate (R04638, EC 3.6.1.67). Catalysed by dihydroneopterin triphosphate diphosphatase: ntpA (BTHE68_02880).
(6) Dihydroneopterin phosphate => 7,8-Dihydroneopterin. Reaction R04621.
  Alternative to steps 5-6: 7,8-Dihydroneopterin 3'-triphosphate => 7,8-Dihydroneopterin. 7,8-Dihydroneopterin 3'-triphosphate + 3 H2O <=> 7,8-Dihydroneopterin + 3 Orthophosphate (R04620, EC 3.1.3.1). Catalysed by alkaline phosphatase D: eddA (BTHE68_41400).
(7) 7,8-Dihydroneopterin => 6-(Hydroxymethyl)-7,8-dihydropterin. Reaction R03504.
(8) 6-(Hydroxymethyl)-7,8-dihydropterin => 6-Hydroxymethyl-7,8-dihydropterin diphosphate. ATP + 6-(Hydroxymethyl)-7,8-dihydropterin <=> AMP + 6-Hydroxymethyl-7,8-dihydropterin diphosphate (R03503, EC 2.7.6.3). Catalysed by 2-amino-4-hydroxy-6-hydroxymethyldihydropteridine diphosphokinase: folK (BTHE68_04140).
(9) From the product of step 7: 6-(Hydroxymethyl)-7,8-dihydropterin => Dihydropteroate. 6-(Hydroxymethyl)-7,8-dihydropterin + 4-Aminobenzoate <=> Dihydropteroate + H2O (R03066, EC 2.5.1.15). Catalysed by dihydropteroate synthase: folP (BTHE68_17400).
(10) From the product of step 8: 6-Hydroxymethyl-7,8-dihydropterin diphosphate => Dihydropteroate. 6-Hydroxymethyl-7,8-dihydropterin diphosphate + 4-Aminobenzoate <=> Diphosphate + Dihydropteroate (R03067, EC 2.5.1.15). Catalysed by dihydropteroate synthase: folP.
(11) Dihydropteroate => Dihydrofolate. ATP + Dihydropteroate + L-Glutamate <=> ADP + Orthophosphate + Dihydrofolate (R02237, EC 6.3.2.12, 6.3.2.17). Catalysed by dihydrofolate synthase / folylpolyglutamate synthase: folC (BTHE68_27770).
(12) Dihydrofolate <=> Tetrahydrofolate. Reaction R00936 or R00939.

[Molybdenum cofactor biosynthesis, GTP => molybdenum cofactor (module M00880, partly present)]
(1) GTP => (8S)-3',8-Cyclo-7,8-dihydroguanosine 5'-triphosphate. GTP + S-Adenosyl-L-methionine + Reduced acceptor <=> (8S)-3',8-Cyclo-7,8-dihydroguanosine 5'-triphosphate + 5'-Deoxyadenosine + L-Methionine + Acceptor (R09394, EC 4.1.99.22). Catalysed by GTP 3',8-cyclase: moaA_1 (BTHE68_17990), moaA_2 (BTHE68_59190).
(2) (8S)-3',8-Cyclo-7,8-dihydroguanosine 5'-triphosphate => Precursor Z. (8S)-3',8-Cyclo-7,8-dihydroguanosine 5'-triphosphate + H2O <=> Precursor Z + Diphosphate (R11372, EC 4.6.1.17). Catalysed by cyclic pyranopterin monophosphate synthase: moaC (BTHE68_04460).
(3) Precursor Z => Molybdopterin. Precursor Z + 2 Thiocarboxy-[sulfur-carrier protein] <=> Molybdopterin + 2 Sulfur-carrier protein (R09395, EC 2.8.1.12). Catalysed by molybdopterin synthase catalytic subunit: moaE (BTHE68_14620).
(4) Molybdopterin => Adenylated molybdopterin. ATP + Molybdopterin <=> Diphosphate + Adenylated molybdopterin (R09726, EC 2.7.7.75). Catalysed by molybdopterin adenylyltransferase: mogA (BTHE68_18370).
(5) Adenylated molybdopterin => Molybdoenzyme molybdenum cofactor. Reaction R09735.

[Further reactions]
  GTP => 2,5-Diamino-6-(5-phospho-D-ribosylamino)pyrimidin-4(3H)-one. GTP + 4 H2O <=> Formate + 2,5-Diamino-6-(5-phospho-D-ribosylamino)pyrimidin-4(3H)-one + 2 Orthophosphate (R00425, EC 3.5.4.25). Catalysed by GTP cyclohydrolase II: ribA (BTHE68_35840); 3,4-dihydroxy 2-butanone 4-phosphate synthase / GTP cyclohydrolase II: ribBA (BTHE68_07100).
  Tetrahydrofolate <=> THF-L-glutamate. ATP + Tetrahydrofolate + L-Glutamate <=> ADP + Orthophosphate + THF-L-glutamate (R00942, EC 6.3.2.17). Catalysed by dihydrofolate synthase / folylpolyglutamate synthase: folC.
  Molybdoenzyme molybdenum cofactor => Guanylyl molybdenum cofactor. Molybdoenzyme molybdenum cofactor + GTP <=> Guanylyl molybdenum cofactor + Diphosphate (R11581, EC 2.7.7.77). Catalysed by molybdenum cofactor guanylyltransferase: mobA (BTHE68_18000).
  THF-polyglutamate <=> THF-polyglutamate. ATP + THF-polyglutamate(n) + L-Glutamate <=> ADP + Orthophosphate + THF-polyglutamate(n+1) (R04241, EC 6.3.2.17). Catalysed by dihydrofolate synthase / folylpolyglutamate synthase: folC.

[Modules complete in this genome]
  PreQ1 biosynthesis, GTP => 7-Aminomethyl-7-deazaguanine (M00988)
